Cardiolipin Biosynthesis CL(22:5(4Z,7Z,10Z,13Z,16Z)/22:6(4Z,7Z,10Z,13Z,16Z,19Z)/22:5(7Z,10Z,13Z,16Z,19Z)/22:5(7Z,10Z,13Z,16Z,19Z)) (SMP0072446, PW073462)

Organism: Mus musculus
Category: Metabolic

Summary
Cardiolipin (CL) is an important component of the inner mitochondrial membrane where it constitutes about 20% of the total lipid composition. It is essential for the optimal function of numerous enzymes that are involved in mitochondrial energy metabolism (Wikipedia). Cardiolipin biosynthesis occurs mainly in the mitochondria, but there also exists an alternative synthesis route for CDP-diacylglycerol that takes place in the endoplasmic reticulum. This second route may supplement this pathway. All membrane-localized enzymes are coloured dark green in the image. First, dihydroxyacetone phosphate (or glycerone phosphate) from glycolysis is used by the cytosolic enzyme glycerol-3-phosphate dehydrogenase [NAD(+)] to synthesize sn-glycerol 3-phosphate. Second, the mitochondrial outer membrane enzyme glycerol-3-phosphate acyltransferase esterifies an acyl-group to the sn-1 position of sn-glycerol 3-phosphate to form 1-acyl-sn-glycerol 3-phosphate (lysophosphatidic acid or LPA). Third, the enzyme 1-acyl-sn-glycerol-3-phosphate acyltransferase converts LPA into phosphatidic acid (PA or 1,2-diacyl-sn-glycerol 3-phosphate) by esterifying an acyl-group to the sn-2 position of the glycerol backbone. PA is then transferred to the inner mitochondrial membrane to continue cardiolipin synthesis. Fourth, magnesium-dependent phosphatidate cytidylyltransferase catalyzes the conversion of PA into CDP-diacylglycerol. Fifth, CDP-diacylglycerol--glycerol-3-phosphate 3-phosphatidyltransferase synthesizes phosphatidylglycerophosphate (PGP). Sixth, phosphatidylglycerophosphatase and protein-tyrosine phosphatase dephosphorylates PGP to form phosphatidylglycerol (PG). Last, cardiolipin synthase catalyzes the synthesis of cardiolipin by transferring a phosphatidyl group from a second CDP-diacylglycerol to PG. It requires a divalent metal cation cofactor.

Proteins
Glycerol-3-phosphate acyltransferase 1, mitochondrial (Gpam, Q61586); Phosphatidylglycerophosphatase and protein-tyrosine phosphatase 1 (Ptpmt1, Q66GT5); CDP-diacylglycerol--glycerol-3-phosphate 3-phosphatidyltransferase, mitochondrial (Pgs1, Q8BHF7); Phosphatidate cytidylyltransferase 2 (Cds2, Q99L43); 1-acyl-sn-glycerol-3-phosphate acyltransferase epsilon (Agpat5, Q9D1E8); Cardiolipin synthase (CMP-forming) (Crls1, Q80ZM8); Glycerol-3-phosphate dehydrogenase [NAD(+)], cytoplasmic (Gpd1, P13707)

Metabolites
CDP-DG(22:5(4Z,7Z,10Z,13Z,16Z)/22:6(4Z,7Z,10Z,13Z,16Z,19Z)); CDP-DG(22:5(7Z,10Z,13Z,16Z,19Z)/22:5(7Z,10Z,13Z,16Z,19Z)); CL(22:5(4Z,7Z,10Z,13Z,16Z)/22:6(4Z,7Z,10Z,13Z,16Z,19Z)/22:5(7Z,10Z,13Z,16Z,19Z)/22:5(7Z,10Z,13Z,16Z,19Z)); Coenzyme A; Cytidine monophosphate; Cytidine triphosphate; Dihydroxyacetone phosphate; Docosahexaenoyl-CoA; Glycerol 3-phosphate; Hydrogen Ion; LPA(22:5(4Z,7Z,10Z,13Z,16Z)/0:0); NAD; NADH; Osbondoyl-CoA; PA(22:5(4Z,7Z,10Z,13Z,16Z)/22:6(4Z,7Z,10Z,13Z,16Z,19Z)); PG(22:5(4Z,7Z,10Z,13Z,16Z)/22:6(4Z,7Z,10Z,13Z,16Z,19Z)); PGP(22:5(4Z,7Z,10Z,13Z,16Z)/22:6(4Z,7Z,10Z,13Z,16Z,19Z)); Phosphate; Pyrophosphate; Water

Steps
1. NADH + Dihydroxyacetone phosphate + Hydrogen Ion => NAD + Glycerol 3-phosphate; catalyst: Glycerol-3-phosphate dehydrogenase [NAD(+)], cytoplasmic (Gpd1)
2. Osbondoyl-CoA + Glycerol 3-phosphate => Coenzyme A + LPA(22:5(4Z,7Z,10Z,13Z,16Z)/0:0); catalyst: Glycerol-3-phosphate acyltransferase 1, mitochondrial (Gpam)
3. Docosahexaenoyl-CoA + LPA(22:5(4Z,7Z,10Z,13Z,16Z)/0:0) => Coenzyme A + PA(22:5(4Z,7Z,10Z,13Z,16Z)/22:6(4Z,7Z,10Z,13Z,16Z,19Z)); catalyst: 1-acyl-sn-glycerol-3-phosphate acyltransferase epsilon (Agpat5)
4. Transport: PA(22:5(4Z,7Z,10Z,13Z,16Z)/22:6(4Z,7Z,10Z,13Z,16Z,19Z)) [Mitochondrial Outer Membrane] => PA(22:5(4Z,7Z,10Z,13Z,16Z)/22:6(4Z,7Z,10Z,13Z,16Z,19Z)) [Mitochondrial Inner Membrane]
5. Cytidine triphosphate + PA(22:5(4Z,7Z,10Z,13Z,16Z)/22:6(4Z,7Z,10Z,13Z,16Z,19Z)) => Pyrophosphate + CDP-DG(22:5(4Z,7Z,10Z,13Z,16Z)/22:6(4Z,7Z,10Z,13Z,16Z,19Z)); catalyst: Phosphatidate cytidylyltransferase 2 (Cds2); EC 2.7.7.41
6. CDP-DG(22:5(4Z,7Z,10Z,13Z,16Z)/22:6(4Z,7Z,10Z,13Z,16Z,19Z)) + Glycerol 3-phosphate => Cytidine monophosphate + PGP(22:5(4Z,7Z,10Z,13Z,16Z)/22:6(4Z,7Z,10Z,13Z,16Z,19Z)); catalyst: CDP-diacylglycerol--glycerol-3-phosphate 3-phosphatidyltransferase, mitochondrial (Pgs1); EC 2.7.8.5
7. Water + PGP(22:5(4Z,7Z,10Z,13Z,16Z)/22:6(4Z,7Z,10Z,13Z,16Z,19Z)) => PG(22:5(4Z,7Z,10Z,13Z,16Z)/22:6(4Z,7Z,10Z,13Z,16Z,19Z)) + Phosphate; catalyst: Phosphatidylglycerophosphatase and protein-tyrosine phosphatase 1 (Ptpmt1)
8. PG(22:5(4Z,7Z,10Z,13Z,16Z)/22:6(4Z,7Z,10Z,13Z,16Z,19Z)) + CDP-DG(22:5(7Z,10Z,13Z,16Z,19Z)/22:5(7Z,10Z,13Z,16Z,19Z)) => Cytidine monophosphate + CL(22:5(4Z,7Z,10Z,13Z,16Z)/22:6(4Z,7Z,10Z,13Z,16Z,19Z)/22:5(7Z,10Z,13Z,16Z,19Z)/22:5(7Z,10Z,13Z,16Z,19Z)); catalyst: Cardiolipin synthase (CMP-forming) (Crls1)

Linked pathways
Glycolysis via Dihydroxyacetone phosphate